A KEGG organism pathway
Organism: Saccharomyces paradoxus (Eukaryotes > Fungi > Ascomycetes > Saccharomycetes) (part 3 of 3)
Projected from a reference pathway through KEGG orthologs, so not all of it need apply to this organism.

[Further reactions]
  sn-Glycerol 3-phosphate <=> 1-Acyl-sn-glycerol 3-phosphate. sn-Glycerol 3-phosphate + Acyl-CoA <=> 1-Acyl-sn-glycerol 3-phosphate + CoA (R00851, EC 2.3.1.15). Catalysed by glycerol-3-phosphate O-acyltransferase / dihydroxyacetone phosphate acyltransferase: SPAR_B00940, SPAR_K02710.
  D-Ribulose 5-phosphate <=> D-Xylulose 5-phosphate (R01529, EC 5.1.3.1). Catalysed by ribulose-phosphate 3-epimerase: SPAR_J00900.
  4-Hydroxy-3-polyprenylbenzoate <=> 3,4-Dihydroxy-5-polyprenylbenzoate. 4-Hydroxy-3-polyprenylbenzoate + 2 Reduced [2Fe-2S] ferredoxin + Oxygen + 2 H+ <=> 3,4-Dihydroxy-5-polyprenylbenzoate + 2 Oxidized [2Fe-2S] ferredoxin + H2O (R08770, EC 1.14.15.45). Catalysed by 4-hydroxy-3-polyprenylbenzoate 5-hydroxylase / 2-methoxy-6-polyprenylphenol 4-hydroxylase: SPAR_G04640.
  3,4-Dihydroxy-5-polyprenylbenzoate <=> 3-Methoxy-4-hydroxy-5-polyprenylbenzoate. 3,4-Dihydroxy-5-polyprenylbenzoate + S-Adenosyl-L-methionine <=> 3-Methoxy-4-hydroxy-5-polyprenylbenzoate + S-Adenosyl-L-homocysteine (R08771, EC 2.1.1.114). Catalysed by polyprenyldihydroxybenzoate methyltransferase / 3-demethylubiquinol 3-O-methyltransferase: SPAR_O00570.
  3-Methoxy-4-hydroxy-5-polyprenylbenzoate <=> 2-Polyprenyl-6-methoxyphenol. 3-Methoxy-4-hydroxy-5-polyprenylbenzoate <=> 2-Polyprenyl-6-methoxyphenol + CO2 (R08772, EC 4.1.1.130). Catalysed by 4-hydroxy-3-methoxy-5-polyprenylbenzoate decarboxylase: SPAR_D04070.
  2-Polyprenyl-6-methoxyphenol <=> 2-Polyprenyl-6-methoxy-1,4-benzoquinone. 2-Polyprenyl-6-methoxyphenol + Oxygen <=> 2-Polyprenyl-6-methoxy-1,4-benzoquinone + H2O (R08773, EC 1.14.13.-). Catalysed by 4-hydroxy-3-polyprenylbenzoate 5-hydroxylase / 2-methoxy-6-polyprenylphenol 4-hydroxylase: SPAR_G04640.
  2-Polyprenyl-6-methoxy-1,4-benzoquinone <=> 2-Polyprenyl-3-methyl-6-methoxy-1,4-benzoquinone. 2-Polyprenyl-6-methoxy-1,4-benzoquinone + S-Adenosyl-L-methionine <=> 2-Polyprenyl-3-methyl-6-methoxy-1,4-benzoquinone + S-Adenosyl-L-homocysteine (R08774). Catalysed by 2-methoxy-6-polyprenyl-1,4-benzoquinol methylase: SPAR_M00240.
  2-Polyprenyl-3-methyl-5-hydroxy-6-methoxy-1,4-benzoquinone <=> Ubiquinone. 2-Polyprenyl-3-methyl-5-hydroxy-6-methoxy-1,4-benzoquinone + S-Adenosyl-L-methionine <=> Ubiquinone + S-Adenosyl-L-homocysteine (R08781, EC 2.1.1.64). Catalysed by polyprenyldihydroxybenzoate methyltransferase / 3-demethylubiquinol 3-O-methyltransferase: SPAR_O00570.
  2-Polyprenyl-3-methyl-6-methoxy-1,4-benzoquinone <=> 2-Polyprenyl-3-methyl-5-hydroxy-6-methoxy-1,4-benzoquinone. 2-Polyprenyl-3-methyl-6-methoxy-1,4-benzoquinone + NADH + Oxygen <=> 2-Polyprenyl-3-methyl-5-hydroxy-6-methoxy-1,4-benzoquinone + NAD+ + H2O (R13408, EC 1.14.13.253). Catalysed by 3-demethoxyubiquinone 3-hydroxylase (NADH): SPAR_O02570.
  D-Fructose 6-phosphate <=> D-Fructose 1,6-bisphosphate. ATP + D-Fructose 6-phosphate <=> ADP + D-Fructose 1,6-bisphosphate (R00756, EC 2.7.1.11). Catalysed by 6-phosphofructokinase 1: SPAR_G04500, SPAR_M03210.
  D-Fructose 1,6-bisphosphate <=> Glycerone phosphate + D-Glyceraldehyde 3-phosphate (R01068, EC 4.1.2.13). Catalysed by fructose-bisphosphate aldolase, class II: SPAR_K01510.
  D-Glyceraldehyde 3-phosphate <=> Glycerone phosphate (R01015, EC 5.3.1.1). Catalysed by triosephosphate isomerase (TIM): SPAR_D02670.
  D-Glyceraldehyde 3-phosphate <=> 3-Phospho-D-glyceroyl phosphate. D-Glyceraldehyde 3-phosphate + Orthophosphate + NAD+ <=> 3-Phospho-D-glyceroyl phosphate + NADH + H+ (R01061, EC 1.2.1.12). Catalysed by glyceraldehyde 3-phosphate dehydrogenase (phosphorylating): SPAR_G04040, SPAR_G04050, SPAR_J01500, SPAR_J01990.
  D-Glyceraldehyde 3-phosphate + D-Fructose 6-phosphate <=> D-Erythrose 4-phosphate + D-Xylulose 5-phosphate. D-Fructose 6-phosphate + D-Glyceraldehyde 3-phosphate <=> D-Erythrose 4-phosphate + D-Xylulose 5-phosphate (R01067, EC 2.2.1.1). Catalysed by transketolase: SPAR_B02170, SPAR_P03290.
  D-Glyceraldehyde 3-phosphate + Sedoheptulose 7-phosphate <=> D-Xylulose 5-phosphate + D-Ribose 5-phosphate. Sedoheptulose 7-phosphate + D-Glyceraldehyde 3-phosphate <=> D-Ribose 5-phosphate + D-Xylulose 5-phosphate (R01641, EC 2.2.1.1). Catalysed by transketolase: SPAR_B02170, SPAR_P03290.
  D-Ribose 5-phosphate <=> 5-Phospho-alpha-D-ribose 1-diphosphate. ATP + D-Ribose 5-phosphate <=> AMP + 5-Phospho-alpha-D-ribose 1-diphosphate (R01049, EC 2.7.6.1). Catalysed by ribose-phosphate pyrophosphokinase: SPAR_B00400, SPAR_E01780, SPAR_H00310, SPAR_K00400, SPAR_O00910.
  D-Ribose 5-phosphate <=> D-Ribulose 5-phosphate (R01056, EC 5.3.1.6). Catalysed by ribose 5-phosphate isomerase A: SPAR_O02300.
  D-Glyceraldehyde 3-phosphate + Sedoheptulose 7-phosphate <=> D-Erythrose 4-phosphate + D-Fructose 6-phosphate. Sedoheptulose 7-phosphate + D-Glyceraldehyde 3-phosphate <=> D-Erythrose 4-phosphate + D-Fructose 6-phosphate (R08575, EC 2.2.1.2). Catalysed by transaldolase: SPAR_G02700, SPAR_L03660.
  D-Fructose 6-phosphate <=> D-Fructose 1,6-bisphosphate. D-Fructose 1,6-bisphosphate + H2O <=> D-Fructose 6-phosphate + Orthophosphate (R00762, EC 3.1.3.11). Catalysed by fructose-1,6-bisphosphatase I: SPAR_L03870.
  L-2-Aminoadipate <=> 2-Oxoadipate. L-2-Aminoadipate + 2-Oxoglutarate <=> 2-Oxoadipate + L-Glutamate (R01939, EC 2.6.1.39). Catalysed by aromatic amino acid aminotransferase I / 2-aminoadipate transaminase: SPAR_G00550.
  2-Oxoadipate <=> Glutaryl-CoA. 2-Oxoadipate + CoA + NAD+ <=> Glutaryl-CoA + CO2 + NADH + H+ (R01933, EC 1.2.1.-). Catalysed by dihydrolipoyl dehydrogenase: SPAR_F00440; 2-oxoglutarate dehydrogenase E2 component (dihydrolipoamide succinyltransferase): SPAR_D03570.
  L-2-Aminoadipate <=> L-2-Aminoadipate adenylate. L-2-Aminoadipate + ATP <=> L-2-Aminoadipate adenylate + Diphosphate (R03098, EC 1.2.1.95). Catalysed by L-2-aminoadipate reductase: SPAR_B02160.
  L-2-Aminoadipate adenylate <=> alpha-Aminoadipoyl-S-acyl enzyme. L-2-Aminoadipate adenylate + Holo-Lys2 <=> alpha-Aminoadipoyl-S-acyl enzyme + AMP (R04863, EC 1.2.1.95). Catalysed by L-2-aminoadipate reductase: SPAR_B02160.
  alpha-Aminoadipoyl-S-acyl enzyme <=> L-2-Aminoadipate 6-semialdehyde. alpha-Aminoadipoyl-S-acyl enzyme + NADPH + H+ <=> L-2-Aminoadipate 6-semialdehyde + Holo-Lys2 + NADP+ (R04390, EC 1.2.1.95). Catalysed by L-2-aminoadipate reductase: SPAR_B02160.
  N6-(L-1,3-Dicarboxypropyl)-L-lysine <=> L-Lysine. N6-(L-1,3-Dicarboxypropyl)-L-lysine + NAD+ + H2O <=> L-Lysine + 2-Oxoglutarate + NADH + H+ (R00715, EC 1.5.1.7). Catalysed by saccharopine dehydrogenase (NAD+, L-lysine forming): SPAR_I01890.
  L-2-Aminoadipate 6-semialdehyde <=> N6-(L-1,3-Dicarboxypropyl)-L-lysine. N6-(L-1,3-Dicarboxypropyl)-L-lysine + NADP+ + H2O <=> L-Glutamate + L-2-Aminoadipate 6-semialdehyde + NADPH + H+ (R02315, EC 1.5.1.10). Catalysed by saccharopine dehydrogenase (NADP+, L-glutamate forming): SPAR_N03520.
  S-Adenosyl-L-methionine <=> S-Adenosylmethioninamine. S-Adenosyl-L-methionine + H+ <=> S-Adenosylmethioninamine + CO2 (R00178, EC 4.1.1.50). Catalysed by S-adenosylmethionine decarboxylase: SPAR_O01010.
  L-Arginine <=> Urea + L-Ornithine. L-Arginine + H2O <=> L-Ornithine + Urea (R00551, EC 3.5.3.1). Catalysed by arginase: SPAR_P01590.
  Urea <=> Urea-1-carboxylate. ATP + Urea + HCO3- <=> ADP + Orthophosphate + Urea-1-carboxylate (R00774, EC 6.3.4.6). Catalysed by urea carboxylase / allophanate hydrolase: SPAR_B03070.
  Urea-1-carboxylate <=> CO2. Urea-1-carboxylate + H2O <=> 2 CO2 + 2 Ammonia (R00005, EC 3.5.1.54). Catalysed by urea carboxylase / allophanate hydrolase: SPAR_B03070.
  Prephenate <=> 3-(4-Hydroxyphenyl)pyruvate. Prephenate + NADP+ <=> 3-(4-Hydroxyphenyl)pyruvate + CO2 + NADPH + H+ (R01730, EC 1.3.1.13). Catalysed by prephenate dehydrogenase (NADP+): SPAR_B02660.
  Isocitrate <=> 2-Oxoglutarate. Isocitrate + NAD+ <=> 2-Oxoglutarate + CO2 + NADH + H+ (R00709, EC 1.1.1.41). Catalysed by isocitrate dehydrogenase (NAD+): SPAR_N02690, SPAR_O02670.
  Isocitrate <=> Oxalosuccinate. Isocitrate + NADP+ <=> Oxalosuccinate + NADPH + H+ (R01899, EC 1.1.1.42). Catalysed by isocitrate dehydrogenase: SPAR_D01680, SPAR_L02090, SPAR_N02950.
  Oxalosuccinate <=> 2-Oxoglutarate. Oxalosuccinate <=> 2-Oxoglutarate + CO2 (R00268, EC 1.1.1.42). Catalysed by isocitrate dehydrogenase: SPAR_D01680, SPAR_L02090, SPAR_N02950.
  (S)-Malate <=> Fumarate. (S)-Malate <=> Fumarate + H2O (R01082, EC 4.2.1.2). Catalysed by fumarate hydratase, class II: SPAR_P00170.
  D-Glucose 1-phosphate <=> alpha-D-Glucose 6-phosphate (R00959, EC 5.4.2.2). Catalysed by phosphoglucomutase: SPAR_K00890, SPAR_M02210, SPAR_M03930.
  alpha-D-Glucose 6-phosphate <=> beta-D-Glucose 6-phosphate (R02739, EC 5.1.3.15, 5.3.1.9). Catalysed by glucose-6-phosphate 1-epimerase: SPAR_M02160; glucose-6-phosphate isomerase: SPAR_B02950.
  beta-D-Glucose 6-phosphate <=> D-Glucono-1,5-lactone 6-phosphate. beta-D-Glucose 6-phosphate + NADP+ <=> D-Glucono-1,5-lactone 6-phosphate + NADPH + H+ (R02736, EC 1.1.1.363, 1.1.1.49). Catalysed by glucose-6-phosphate 1-dehydrogenase: SPAR_N00870.
  D-Glucono-1,5-lactone 6-phosphate <=> 6-Phospho-D-gluconate. D-Glucono-1,5-lactone 6-phosphate + H2O <=> 6-Phospho-D-gluconate (R02035, EC 3.1.1.31). Catalysed by 6-phosphogluconolactonase: SPAR_C01200, SPAR_G04570, SPAR_H02040, SPAR_N03360.
  6-Phospho-D-gluconate <=> D-Ribulose 5-phosphate. 6-Phospho-D-gluconate + NADP+ <=> D-Ribulose 5-phosphate + CO2 + NADPH + H+ (R01528, EC 1.1.1.44). Catalysed by 6-phosphogluconate dehydrogenase: SPAR_G04650, SPAR_H02240.
  6-Phospho-D-gluconate <=> D-Ribulose 5-phosphate. 6-Phospho-D-gluconate + NAD+ <=> D-Ribulose 5-phosphate + CO2 + NADH + H+ (R10221, EC 1.1.1.343). Catalysed by 6-phosphogluconate dehydrogenase: SPAR_G04650, SPAR_H02240.
  beta-D-Glucose 6-phosphate <=> D-Glucono-1,5-lactone 6-phosphate. beta-D-Glucose 6-phosphate + NAD+ <=> D-Glucono-1,5-lactone 6-phosphate + NADH + H+ (R10907, EC 1.1.1.363). Catalysed by glucose-6-phosphate 1-dehydrogenase: SPAR_N00870.
  alpha-D-Glucose 6-phosphate <=> beta-D-Fructose 6-phosphate (R02740, EC 5.3.1.9). Catalysed by glucose-6-phosphate isomerase: SPAR_B02950.
  alpha-D-Glucose 6-phosphate <=> D-Fructose 6-phosphate (R13199, EC 5.3.1.9). Catalysed by glucose-6-phosphate isomerase: SPAR_B02950.
  D-Glucose 1-phosphate <=> D-Glucose 6-phosphate (R08639, EC 5.4.2.2). Catalysed by phosphoglucomutase: SPAR_K00890, SPAR_M02210, SPAR_M03930.
  D-Glucose 6-phosphate <=> D-Glucose. ATP + D-Glucose <=> ADP + D-Glucose 6-phosphate (R00299, EC 2.7.1.1). Catalysed by hexokinase: SPAR_C00260, SPAR_D06900, SPAR_F01140, SPAR_G00080, SPAR_L04490.
  D-Gluconic acid <=> 6-Phospho-D-gluconate. ATP + D-Gluconic acid <=> ADP + 6-Phospho-D-gluconate (R01737, EC 2.7.1.12). Catalysed by gluconokinase: SPAR_D04450.
  D-Glucose 6-phosphate <=> D-Fructose 6-phosphate (R00771, EC 5.3.1.9). Catalysed by glucose-6-phosphate isomerase: SPAR_B02950.
  D-Glucose 6-phosphate <=> 1D-myo-Inositol 3-phosphate (R07324, EC 5.5.1.4). Catalysed by myo-inositol-1-phosphate synthase: SPAR_J00610.
  1D-myo-Inositol 3-phosphate <=> myo-Inositol. 1D-myo-Inositol 3-phosphate + H2O <=> myo-Inositol + Orthophosphate (R01187, EC 3.1.3.25). Catalysed by myo-inositol-1(or 4)-monophosphatase: SPAR_D04790, SPAR_H00890.
  Starch <=> D-Glucose 1-phosphate. Starch + Orthophosphate <=> Amylose + D-Glucose 1-phosphate (R02111, EC 2.4.1.1). Catalysed by glycogen phosphorylase: SPAR_P04030; glycogen debranching enzyme: SPAR_P04260.
  alpha,alpha-Trehalose <=> D-Glucose. alpha,alpha-Trehalose + H2O <=> 2 D-Glucose (R00010, EC 3.2.1.28). Catalysed by alpha,alpha-trehalase: SPAR_B01050, SPAR_D02240, SPAR_P02870.
  L-Homoserine <=> O-Succinyl-L-homoserine. Succinyl-CoA + L-Homoserine <=> CoA + O-Succinyl-L-homoserine (R01777, EC 2.3.1.46). Catalysed by homoserine O-acetyltransferase/O-succinyltransferase: SPAR_N00550.
  O-Succinyl-L-homoserine <=> Succinate + L-Cystathionine. O-Succinyl-L-homoserine + L-Cysteine <=> L-Cystathionine + Succinate (R03260, EC 2.5.1.48). Catalysed by cystathionine gamma-synthase: SPAR_J03060, SPAR_L00060, SPAR_M00480.
  Succinate <=> Succinyl-CoA. GTP + Succinate + CoA <=> GDP + Orthophosphate + Succinyl-CoA (R00432, EC 6.2.1.4). Catalysed by succinyl-CoA synthetase alpha subunit: SPAR_O02720; succinyl-CoA synthetase beta subunit: SPAR_G04530.
  Succinate <=> Succinyl-CoA. ITP + Succinate + CoA <=> IDP + Orthophosphate + Succinyl-CoA (R00727, EC 6.2.1.4). Catalysed by succinyl-CoA synthetase alpha subunit: SPAR_O02720; succinyl-CoA synthetase beta subunit: SPAR_G04530.
  Succinate <=> Fumarate. Quinone + Succinate <=> Hydroquinone + Fumarate (R02164, EC 1.3.5.1). Catalysed by succinate dehydrogenase (ubiquinone) flavoprotein subunit: SPAR_J01610, SPAR_K00700; succinate dehydrogenase (ubiquinone) iron-sulfur subunit: SPAR_L00200; succinate dehydrogenase (ubiquinone) cytochrome b560 subunit: SPAR_K00760, SPAR_M02340; succinate dehydrogenase (ubiquinone) membrane anchor subunit: SPAR_D03840, SPAR_L02028.
  L-Threonine <=> Glycine. L-Threonine <=> Glycine + Acetaldehyde (R00751, EC 4.1.2.48). Catalysed by threonine aldolase: SPAR_E00280.
  L-Threonine <=> 2-Oxobutanoate. L-Threonine <=> 2-Oxobutanoate + Ammonia (R00996, EC 4.3.1.19). Catalysed by threonine dehydratase: SPAR_E01630; L-serine/L-threonine ammonia-lyase: SPAR_C00060, SPAR_I00050.
  Fe-coproporphyrin III <=> Coproporphyrin III. Fe-coproporphyrin III + 2 H+ <=> Coproporphyrin III + Fe2+ (R11329, EC 4.99.1.9). Catalysed by protoporphyrin/coproporphyrin ferrochelatase: SPAR_O03030.
  Aminofructose 6-phosphate <=> Iminoerythrose 4-phosphate. Aminofructose 6-phosphate + D-Ribose 5-phosphate <=> Iminoerythrose 4-phosphate + Sedoheptulose 7-phosphate (R06590, EC 2.2.1.1). Catalysed by transketolase: SPAR_B02170, SPAR_P03290.
  AMP <=> ADP. ADP + H2O <=> AMP + Orthophosphate (R00122, EC 3.6.1.5). Catalysed by Golgi apyrase: SPAR_E00740.
  AMP <=> ADP. ATP + AMP <=> 2 ADP (R00127, EC 2.7.4.3). Catalysed by adenylate kinase: SPAR_D04250; adenylate kinase: SPAR_D00760.
  AMP <=> IMP. AMP + H2O <=> IMP + Ammonia (R00181, EC 3.5.4.6). Catalysed by AMP deaminase: SPAR_M00940.
  IMP <=> 1-(5'-Phosphoribosyl)-5-formamido-4-imidazolecarboxamide. IMP + H2O <=> 1-(5'-Phosphoribosyl)-5-formamido-4-imidazolecarboxamide (R01127, EC 3.5.4.10). Catalysed by phosphoribosylaminoimidazolecarboxamide formyltransferase / IMP cyclohydrolase: SPAR_L00850, SPAR_M02360.
  IMP <=> Xanthosine 5'-phosphate. IMP + NAD+ + H2O <=> Xanthosine 5'-phosphate + NADH + H+ (R01130, EC 1.1.1.205). Catalysed by IMP dehydrogenase: SPAR_A00010, SPAR_A00850, SPAR_B00020, SPAR_D00010, SPAR_E00010, SPAR_F01180, SPAR_H02570, SPAR_J03350, SPAR_K00010, SPAR_L04360, SPAR_L04630, SPAR_M00010, SPAR_M00770, SPAR_M04460.
  Xanthosine 5'-phosphate <=> Xanthine. Xanthosine 5'-phosphate + Diphosphate <=> Xanthine + 5-Phospho-alpha-D-ribose 1-diphosphate (R02142, EC 2.4.2.8). Catalysed by hypoxanthine phosphoribosyltransferase: SPAR_D05880.
  Xanthosine <=> Xanthine. Xanthosine + Orthophosphate <=> Xanthine + alpha-D-Ribose 1-phosphate (R02297, EC 2.4.2.1). Catalysed by purine-nucleoside phosphorylase: SPAR_L02410.
  AMP <=> ADP. Nucleoside triphosphate + AMP <=> NDP + ADP (R00333, EC 2.7.4.10). Catalysed by nucleoside-triphosphate--adenylate kinase: SPAR_E02440.
  L-Asparagine <=> L-Aspartate. L-Asparagine + H2O <=> L-Aspartate + Ammonia (R00485, EC 3.5.1.1). Catalysed by L-asparaginase: SPAR_D05130.
  Sulfate <=> Adenylyl sulfate. ATP + Sulfate <=> Diphosphate + Adenylyl sulfate (R00529, EC 2.7.7.4). Catalysed by sulfate adenylyltransferase: SPAR_J02000.
  L-Asparagine <=> L-Aspartate. ATP + L-Aspartate + L-Glutamine + H2O <=> AMP + Diphosphate + L-Asparagine + L-Glutamate (R00578, EC 6.3.5.4). Catalysed by asparagine synthase (glutamine-hydrolysing): SPAR_G03420, SPAR_P03890.
  Ethanol <=> Acetaldehyde. Ethanol + NADP+ <=> Acetaldehyde + NADPH + H+ (R00746, EC 1.1.1.2). Catalysed by alcohol dehydrogenase (NADP+): SPAR_B00060, SPAR_M04340.
  Ethanol <=> Acetaldehyde. Ethanol + NAD+ <=> Acetaldehyde + NADH + H+ (R00754, EC 1.1.1.1). Catalysed by S-(hydroxymethyl)glutathione dehydrogenase / alcohol dehydrogenase: SPAR_D00740; alcohol dehydrogenase, propanol-preferring: SPAR_B02440, SPAR_M02010, SPAR_M04180, SPAR_O00680; alcohol dehydrogenase: SPAR_G00050.
  5-Phosphoribosylamine <=> 5-Phospho-alpha-D-ribose 1-diphosphate. 5-Phosphoribosylamine + Diphosphate + L-Glutamate <=> L-Glutamine + 5-Phospho-alpha-D-ribose 1-diphosphate + H2O (R01072, EC 2.4.2.14). Catalysed by amidophosphoribosyltransferase: SPAR_M04150.
  L-Leucine <=> 4-Methyl-2-oxopentanoate. L-Leucine + 2-Oxoglutarate <=> 4-Methyl-2-oxopentanoate + L-Glutamate (R01090, EC 2.6.1.42). Catalysed by branched-chain amino acid aminotransferase: SPAR_H02500, SPAR_J03240.
  Butanoyl-CoA <=> Crotonoyl-CoA. Butanoyl-CoA + FAD <=> FADH2 + Crotonoyl-CoA (R01175, EC 1.3.3.6). Catalysed by acyl-CoA oxidase: SPAR_G00530.
  alpha-D-Glucose <=> beta-D-Glucose (R01602, EC 5.1.3.3). Catalysed by aldose 1-epimerase: SPAR_B01230.
  beta-D-Glucose <=> beta-D-Glucose 6-phosphate. ATP + beta-D-Glucose <=> ADP + beta-D-Glucose 6-phosphate (R01600, EC 2.7.1.1). Catalysed by hexokinase: SPAR_C00260, SPAR_D06900, SPAR_F01140, SPAR_G00080, SPAR_L04490.
  Apo-[acyl-carrier protein] <=> Acyl-carrier protein. CoA + Apo-[acyl-carrier protein] <=> Adenosine 3',5'-bisphosphate + Acyl-carrier protein (R01625, EC 2.7.8.7). Catalysed by holo-[acyl-carrier protein] synthase: SPAR_P01250.
  alpha-D-Glucose <=> alpha-D-Glucose 6-phosphate. ATP + alpha-D-Glucose <=> ADP + alpha-D-Glucose 6-phosphate (R01786, EC 2.7.1.1). Catalysed by hexokinase: SPAR_C00260, SPAR_D06900, SPAR_F01140, SPAR_G00080, SPAR_L04490.
  Homoisocitrate <=> 2-Oxoadipate. Homoisocitrate + NAD+ <=> 2-Oxoadipate + CO2 + NADH + H+ (R01934, EC 1.1.1.87). Catalysed by homoisocitrate dehydrogenase: SPAR_I00750.
  2-Hexaprenyl-3-methyl-5-hydroxy-6-methoxy-1,4-benzoquinone <=> Ubiquinone-6. 2-Hexaprenyl-3-methyl-5-hydroxy-6-methoxy-1,4-benzoquinone + S-Adenosyl-L-methionine <=> Ubiquinone-6 + S-Adenosyl-L-homocysteine (R02175, EC 2.1.1.64). Catalysed by polyprenyldihydroxybenzoate methyltransferase / 3-demethylubiquinol 3-O-methyltransferase: SPAR_O00570.
  N-Acetylornithine <=> N-Acetyl-L-glutamate 5-semialdehyde. N-Acetylornithine + 2-Oxoglutarate <=> N-Acetyl-L-glutamate 5-semialdehyde + L-Glutamate (R02283, EC 2.6.1.11). Catalysed by acetylornithine aminotransferase: SPAR_O00180.
  Long-chain acyl-CoA <=> Long-chain fatty acid. Long-chain acyl-CoA + H2O <=> Long-chain fatty acid + CoA (R09450, EC 3.1.2.2). Catalysed by acyl-coenzyme A thioesterase 1/2/4: SPAR_J02090.
  (R,R)-Butane-2,3-diol <=> (R)-Acetoin. (R,R)-Butane-2,3-diol + NAD+ <=> (R)-Acetoin + NADH + H+ (R02946, EC 1.1.1.4). Catalysed by (R,R)-butanediol dehydrogenase / meso-butanediol dehydrogenase / diacetyl reductase: SPAR_A00060, SPAR_A00070.
  5-Phosphoribosylamine <=> 5'-Phosphoribosylglycinamide. ATP + 5-Phosphoribosylamine + Glycine <=> ADP + Orthophosphate + 5'-Phosphoribosylglycinamide (R04144, EC 6.3.4.13). Catalysed by phosphoribosylamine--glycine ligase / phosphoribosylformylglycinamidine cyclo-ligase: SPAR_G00260.
  5'-Phosphoribosylglycinamide <=> 5'-Phosphoribosyl-N-formylglycinamide. 10-Formyltetrahydrofolate + 5'-Phosphoribosylglycinamide <=> Tetrahydrofolate + 5'-Phosphoribosyl-N-formylglycinamide (R04325, EC 2.1.2.2). Catalysed by phosphoribosylglycinamide formyltransferase: SPAR_D05960.
  5'-Phosphoribosyl-N-formylglycinamide <=> 2-(Formamido)-N1-(5'-phosphoribosyl)acetamidine. ATP + 5'-Phosphoribosyl-N-formylglycinamide + L-Glutamine + H2O <=> ADP + Orthophosphate + 2-(Formamido)-N1-(5'-phosphoribosyl)acetamidine + L-Glutamate (R04463, EC 6.3.5.3). Catalysed by phosphoribosylformylglycinamidine synthase: SPAR_G02860.
  2-(Formamido)-N1-(5'-phosphoribosyl)acetamidine <=> Aminoimidazole ribotide. ATP + 2-(Formamido)-N1-(5'-phosphoribosyl)acetamidine <=> ADP + Orthophosphate + Aminoimidazole ribotide (R04208, EC 6.3.3.1). Catalysed by phosphoribosylamine--glycine ligase / phosphoribosylformylglycinamidine cyclo-ligase: SPAR_G00260.
  1-(5-Phospho-D-ribosyl)-5-amino-4-imidazolecarboxylate <=> Aminoimidazole ribotide. 1-(5-Phospho-D-ribosyl)-5-amino-4-imidazolecarboxylate <=> Aminoimidazole ribotide + CO2 (R04209, EC 4.1.1.21). Catalysed by phosphoribosylaminoimidazole carboxylase: SPAR_O02600.
  1-(5-Phospho-D-ribosyl)-5-amino-4-imidazolecarboxylate <=> 1-(5'-Phosphoribosyl)-5-amino-4-(N-succinocarboxamide)-imidazole. ATP + 1-(5-Phospho-D-ribosyl)-5-amino-4-imidazolecarboxylate + L-Aspartate <=> ADP + Orthophosphate + 1-(5'-Phosphoribosyl)-5-amino-4-(N-succinocarboxamide)-imidazole (R04591, EC 6.3.2.6). Catalysed by phosphoribosylaminoimidazole-succinocarboxamide synthase: SPAR_A00690.
  1-(5'-Phosphoribosyl)-5-amino-4-(N-succinocarboxamide)-imidazole <=> 1-(5'-Phosphoribosyl)-5-amino-4-imidazolecarboxamide. 1-(5'-Phosphoribosyl)-5-amino-4-(N-succinocarboxamide)-imidazole <=> Fumarate + 1-(5'-Phosphoribosyl)-5-amino-4-imidazolecarboxamide (R04559, EC 4.3.2.2). Catalysed by adenylosuccinate lyase: SPAR_L03700.
  1-(5'-Phosphoribosyl)-5-amino-4-imidazolecarboxamide <=> 1-(5'-Phosphoribosyl)-5-formamido-4-imidazolecarboxamide. 10-Formyltetrahydrofolate + 1-(5'-Phosphoribosyl)-5-amino-4-imidazolecarboxamide <=> Tetrahydrofolate + 1-(5'-Phosphoribosyl)-5-formamido-4-imidazolecarboxamide (R04560, EC 2.1.2.3). Catalysed by phosphoribosylaminoimidazolecarboxamide formyltransferase / IMP cyclohydrolase: SPAR_L00850, SPAR_M02360.
  Homoisocitrate <=> (Z)-But-1-ene-1,2,4-tricarboxylate. Homoisocitrate <=> (Z)-But-1-ene-1,2,4-tricarboxylate + H2O (R04371, EC 4.2.1.36). Catalysed by homoaconitate hydratase: SPAR_D04320.
  Lathosterol <=> 7-Dehydrocholesterol. Lathosterol + 2 Ferrocytochrome b5 + Oxygen + 2 H+ <=> 7-Dehydrocholesterol + 2 Ferricytochrome b5 + 2 H2O (R07215, EC 1.14.19.20). Catalysed by Delta7-sterol 5-desaturase: SPAR_L01120.
  meso-2,3-Butanediol <=> (S)-Acetoin. meso-2,3-Butanediol + NAD+ <=> (S)-Acetoin + NADH + H+ (R10504, EC 1.1.1.-). Catalysed by (R,R)-butanediol dehydrogenase / meso-butanediol dehydrogenase / diacetyl reductase: SPAR_A00060, SPAR_A00070.
  Very-long-chain (3R)-3-hydroxyacyl-CoA <=> Very-long-chain 3-oxoacyl-CoA. Very-long-chain (3R)-3-hydroxyacyl-CoA + NADP+ <=> Very-long-chain 3-oxoacyl-CoA + NADPH + H+ (R10826, EC 1.1.1.330). Catalysed by 17beta-estradiol 17-dehydrogenase / very-long-chain 3-oxoacyl-CoA reductase: SPAR_B02580.
  Very-long-chain (3R)-3-hydroxyacyl-CoA <=> Very-long-chain trans-2,3-dehydroacyl-CoA. Very-long-chain (3R)-3-hydroxyacyl-CoA <=> Very-long-chain trans-2,3-dehydroacyl-CoA + H2O (R10827, EC 4.2.1.134). Catalysed by very-long-chain (3R)-3-hydroxyacyl-CoA dehydratase: SPAR_J01090.
  Very-long-chain trans-2,3-dehydroacyl-CoA <=> Very-long-chain acyl-CoA. Very-long-chain acyl-CoA + NADP+ <=> Very-long-chain trans-2,3-dehydroacyl-CoA + NADPH + H+ (R10828, EC 1.3.1.93). Catalysed by very-long-chain enoyl-CoA reductase: SPAR_D02100.
  UDP-glucose <=> D-Glucose 1-phosphate. UTP + D-Glucose 1-phosphate <=> Diphosphate + UDP-glucose (R00289, EC 2.7.7.9). Catalysed by UTP--glucose-1-phosphate uridylyltransferase: SPAR_H00300, SPAR_K01740.
  UDP-glucose <=> Amylose. UDP-glucose + Amylose <=> UDP + Amylose (R00292, EC 2.4.1.11). Catalysed by glycogen synthase: SPAR_F00750, SPAR_L02830; glycogenin: SPAR_J00740, SPAR_K02620.
  D-Fructose <=> D-Fructose 6-phosphate. ATP + D-Fructose <=> ADP + D-Fructose 6-phosphate (R00760, EC 2.7.1.1). Catalysed by hexokinase: SPAR_C00260, SPAR_D06900, SPAR_F01140, SPAR_G00080, SPAR_L04490.
  Sucrose <=> D-Fructose. Sucrose + H2O <=> D-Fructose + D-Glucose (R00801, EC 3.2.1.26). Catalysed by beta-fructofuranosidase: SPAR_I00080.
  UDP-glucose <=> alpha,alpha'-Trehalose 6-phosphate. UDP-glucose + alpha-D-Glucose 6-phosphate <=> UDP + alpha,alpha'-Trehalose 6-phosphate (R02737, EC 2.4.1.15). Catalysed by trehalose 6-phosphate synthase: SPAR_B02250; trehalose 6-phosphate synthase/phosphatase: SPAR_D02900.
  alpha,alpha'-Trehalose 6-phosphate <=> alpha,alpha-Trehalose. alpha,alpha'-Trehalose 6-phosphate + H2O <=> alpha,alpha-Trehalose + Orthophosphate (R02778, EC 3.1.3.12). Catalysed by trehalose 6-phosphate synthase/phosphatase: SPAR_D02900.
  Episterol + 2 Ferrocytochrome b5 + Oxygen + 2 H+ <=> 5,7,24(28)-Ergostatrienol + 2 Ferricytochrome b5 + 2 H2O (R07505). Catalysed by Delta7-sterol 5-desaturase: SPAR_L01120.
  Enzyme N6-(dihydrolipoyl)lysine + NAD+ <=> Enzyme N6-(lipoyl)lysine + NADH + H+ (R07618, EC 1.8.1.4). Catalysed by dihydrolipoyl dehydrogenase: SPAR_F00440.

[Other genes on the map]
  SPAR_D01560: Thi3 [K01568; EC 4.1.1.1]
  SPAR_G03080: Pdc6 [K01568; EC 4.1.1.1]
  SPAR_L00990: Pdc1 [K01568; EC 4.1.1.1]
  SPAR_L01820: Pdc5 [K01568; EC 4.1.1.1]
  SPAR_M00340: Tsl1 [K22337]
  SPAR_M03760: Tps3 [K22337]

Name of this pathway: Biosynthesis of secondary metabolites - Saccharomyces paradoxus
KEGG pathway spao01110

[Modules complete in this genome]
  Valine/isoleucine biosynthesis, pyruvate => valine / 2-oxobutanoate => isoleucine (M00019)
  Shikimate pathway, phosphoenolpyruvate + erythrose-4P => chorismate (M00022)
  Tryptophan biosynthesis, chorismate => tryptophan (M00023)
  Phenylalanine biosynthesis, chorismate => phenylpyruvate => phenylalanine (M00024)
  C10-C20 isoprenoid biosynthesis, non-plant eukaryotes (M00367)
  Histidine biosynthesis, PRPP => histidine (M00026)
  Glyoxylate cycle (M00012)
  Ergocalciferol biosynthesis, FPP => ergosterol/ergocalciferol (M00102)
  Threonine biosynthesis, aspartate => homoserine => threonine (M00018)
  C5 isoprenoid biosynthesis, mevalonate pathway (M00095)
  Leucine biosynthesis, 2-oxoisovalerate => 2-oxoisocaproate (M00432)
  Heme biosynthesis, animals and fungi, glycine => heme (M00868)

[Related pathways]
  Glycolysis / Gluconeogenesis; Citrate cycle (TCA cycle); Pentose phosphate pathway; Ascorbate and aldarate metabolism; Steroid biosynthesis; Ubiquinone and other terpenoid-quinone biosynthesis; Arginine biosynthesis; Purine metabolism; Alanine, aspartate and glutamate metabolism; Glycine, serine and threonine metabolism; Monobactam biosynthesis; Cysteine and methionine metabolism; Valine, leucine and isoleucine degradation; Valine, leucine and isoleucine biosynthesis; Lysine biosynthesis; Carbapenem biosynthesis; Histidine metabolism; Tryptophan metabolism; Phenylalanine, tyrosine and tryptophan biosynthesis; Phosphonate and phosphinate metabolism; Cyanoamino acid metabolism; Starch and sucrose metabolism; Glycerophospholipid metabolism; alpha-Linolenic acid metabolism; Glyoxylate and dicarboxylate metabolism; Butanoate metabolism; Riboflavin metabolism; Pantothenate and CoA biosynthesis; Porphyrin metabolism; Terpenoid backbone biosynthesis; Sesquiterpenoid and triterpenoid biosynthesis; Biosynthesis of various plant secondary metabolites
